Pathway: Microbial metabolism in diverse environments - Lentilactobacillus terminaliae
KEGG pathway ltm01120
Organism: Lentilactobacillus terminaliae (Prokaryotes > Bacteria > Bacilli > Lentilactobacillus)
Derived from the reference map by orthology, which does not show that the pathway is active here.
Only part of this genome's gene assignments is listed here.
Class: Pathway map

Pentose phosphate pathway, archaea, fructose-6P => ribose-5P (module M00580, complete in this genome)
(1) D-Fructose 6-phosphate <=> D-arabino-Hex-3-ulose 6-phosphate. D-arabino-Hex-3-ulose 6-phosphate <=> D-Fructose 6-phosphate (R05339, EC 5.3.1.27). Catalysed by 6-phospho-3-hexuloisomerase: hxlB (O0236_001270).
(2) D-arabino-Hex-3-ulose 6-phosphate <=> D-Ribulose 5-phosphate. Reaction R05338.
(3) D-Ribulose 5-phosphate <=> D-Ribose 5-phosphate. D-Ribose 5-phosphate <=> D-Ribulose 5-phosphate (R01056, EC 5.3.1.6). Catalysed by ribose 5-phosphate isomerase A: rpiA (O0236_003640).

Pentose phosphate pathway (Pentose phosphate cycle) (module M00004, partly present)
(1) beta-D-Glucose 6-phosphate <=> D-Glucono-1,5-lactone 6-phosphate. beta-D-Glucose 6-phosphate + NADP+ <=> D-Glucono-1,5-lactone 6-phosphate + NADPH + H+ (R02736, EC 1.1.1.363, 1.1.1.49). Catalysed by glucose-6-phosphate 1-dehydrogenase: zwf (O0236_010040). Alternatively: beta-D-Glucose 6-phosphate + NAD+ <=> D-Glucono-1,5-lactone 6-phosphate + NADH + H+ (R10907, EC 1.1.1.363). Catalysed by glucose-6-phosphate 1-dehydrogenase: zwf.
(2) D-Glucono-1,5-lactone 6-phosphate <=> 6-Phospho-D-gluconate. Reaction R02035.
(3) 6-Phospho-D-gluconate <=> D-Ribulose 5-phosphate. 6-Phospho-D-gluconate + NADP+ <=> D-Ribulose 5-phosphate + CO2 + NADPH + H+ (R01528, EC 1.1.1.44). Catalysed by 6-phosphogluconate dehydrogenase: gnd (O0236_009860), gndA (O0236_010045). Alternatively: 6-Phospho-D-gluconate + NAD+ <=> D-Ribulose 5-phosphate + CO2 + NADH + H+ (R10221, EC 1.1.1.343). Catalysed by 6-phosphogluconate dehydrogenase: gnd, gndA.
(4) D-Ribulose 5-phosphate <=> D-Xylulose 5-phosphate (R01529, EC 5.1.3.1). Catalysed by ribulose-phosphate 3-epimerase: rpe (O0236_005130).
(5) From the product of step 3: D-Ribulose 5-phosphate <=> D-Ribose 5-phosphate. Reaction R01056 (rpiA), as in step 3 of module M00580.
(6) D-Ribose 5-phosphate + D-Xylulose 5-phosphate <=> Sedoheptulose 7-phosphate + D-Glyceraldehyde 3-phosphate. Reaction R01641.
(7) Sedoheptulose 7-phosphate + D-Glyceraldehyde 3-phosphate <=> D-Erythrose 4-phosphate + D-Fructose 6-phosphate. Reaction R08575.
(8) D-Erythrose 4-phosphate + D-Xylulose 5-phosphate <=> D-Fructose 6-phosphate + D-Glyceraldehyde 3-phosphate. Reaction R01067.
(9) D-Fructose 6-phosphate <=> alpha-D-Glucose 6-phosphate. Reaction R13199.
(10) alpha-D-Glucose 6-phosphate <=> beta-D-Glucose 6-phosphate. Reaction R02739.

Further reactions
- Acetyl-CoA <=> Malonyl-CoA. ATP + Acetyl-CoA + HCO3- <=> ADP + Orthophosphate + Malonyl-CoA (R00742, EC 6.4.1.2). Catalysed by acetyl-CoA carboxylase biotin carboxyl carrier protein: accB (O0236_002940).
- Acetaldehyde <=> Acetyl-CoA. Acetaldehyde + CoA + NAD+ <=> Acetyl-CoA + NADH + H+ (R00228, EC 1.2.1.10). Catalysed by acetaldehyde dehydrogenase / alcohol dehydrogenase: adhE (O0236_009990).
- 3-Phospho-D-glycerate <=> 3-Phospho-D-glyceroyl phosphate. ATP + 3-Phospho-D-glycerate <=> ADP + 3-Phospho-D-glyceroyl phosphate (R01512, EC 2.7.2.3). Catalysed by phosphoglycerate kinase: pgk (O0236_004110).
- 3-Phospho-D-glyceroyl phosphate <=> D-Glyceraldehyde 3-phosphate. D-Glyceraldehyde 3-phosphate + Orthophosphate + NAD+ <=> 3-Phospho-D-glyceroyl phosphate + NADH + H+ (R01061, EC 1.2.1.12). Catalysed by glyceraldehyde 3-phosphate dehydrogenase (phosphorylating): gap (O0236_004105), gap (O0236_009260).
- D-Glyceraldehyde 3-phosphate <=> Glycerone phosphate (R01015, EC 5.3.1.1). Catalysed by triosephosphate isomerase (TIM): tpiA (O0236_004115).
- Glycine <=> L-Serine. 5,10-Methylenetetrahydrofolate + Glycine + H2O <=> Tetrahydrofolate + L-Serine (R00945, EC 2.1.2.1). Catalysed by glycine hydroxymethyltransferase: glyA (O0236_006400).
- 2-Phospho-D-glycerate <=> Phosphoenolpyruvate. 2-Phospho-D-glycerate <=> Phosphoenolpyruvate + H2O (R00658, EC 4.2.1.11). Catalysed by enolase 1/2/3: eno (O0236_004120).
- Acetyl phosphate <=> Acetyl-CoA. Acetyl-CoA + Orthophosphate <=> CoA + Acetyl phosphate (R00230, EC 2.3.1.8). Catalysed by phosphate acetyltransferase: pta (O0236_004160).
- 5,10-Methylenetetrahydrofolate <=> 5-Methyltetrahydrofolate. 5-Methyltetrahydrofolate + NAD+ <=> 5,10-Methylenetetrahydrofolate + NADH + H+ (R07168, EC 1.5.1.54). Catalysed by methylenetetrahydrofolate reductase (NADH): metF (O0236_000775).
- Pyruvate <=> Phosphoenolpyruvate. ATP + Pyruvate <=> ADP + Phosphoenolpyruvate (R00200, EC 2.7.1.40). Catalysed by pyruvate kinase: pyk (O0236_005590).
- Pyruvate <=> Acetyl-CoA. Pyruvate + CoA + NAD+ <=> Acetyl-CoA + CO2 + NADH + H+ (R00209, EC 1.2.1.104). Catalysed by pyruvate dehydrogenase E1 component subunit alpha: pdhA (O0236_007855); pyruvate dehydrogenase E1 component subunit beta: O0236_007850; dihydrolipoyl dehydrogenase: lpdA (O0236_007840).
- 2-Oxoglutarate <=> Succinyl-CoA. 2-Oxoglutarate + CoA + NAD+ <=> Succinyl-CoA + CO2 + NADH + H+ (R08549, EC 1.2.1.105). Catalysed by dihydrolipoyl dehydrogenase: lpdA.
- D-Ribose 5-phosphate <=> 5-Phospho-alpha-D-ribose 1-diphosphate. ATP + D-Ribose 5-phosphate <=> AMP + 5-Phospho-alpha-D-ribose 1-diphosphate (R01049, EC 2.7.6.1). Catalysed by ribose-phosphate pyrophosphokinase: O0236_003295.
- L-Serine <=> 5,10-Methylenetetrahydromethanopterin. L-Serine + 5,6,7,8-Tetrahydromethanopterin <=> 5,10-Methylenetetrahydromethanopterin + Glycine + H2O (R09099, EC 2.1.2.1). Catalysed by glycine hydroxymethyltransferase: glyA.
- D-Gluconic acid <=> 6-Phospho-D-gluconate. ATP + D-Gluconic acid <=> ADP + 6-Phospho-D-gluconate (R01737, EC 2.7.1.12). Catalysed by gluconokinase: gntK (O0236_002995).
- L-Aspartate 4-semialdehyde <=> (2S,4S)-4-Hydroxy-2,3,4,5-tetrahydrodipicolinate. L-Aspartate 4-semialdehyde + Pyruvate <=> (2S,4S)-4-Hydroxy-2,3,4,5-tetrahydrodipicolinate + H2O (R10147, EC 4.3.3.7). Catalysed by 4-hydroxy-tetrahydrodipicolinate synthase: dapA (O0236_001575).
- Ammonia <=> L-Glutamine. ATP + L-Glutamate + Ammonia <=> ADP + Orthophosphate + L-Glutamine (R00253, EC 6.3.1.2). Catalysed by glutamine synthetase: glnA (O0236_004880).
- D-Glucose 1-phosphate <=> UDP-glucose. UTP + D-Glucose 1-phosphate <=> Diphosphate + UDP-glucose (R00289, EC 2.7.7.9). Catalysed by UTP--glucose-1-phosphate uridylyltransferase: galU (O0236_004015).
- Ethanol <=> Acetaldehyde. Ethanol + NAD+ <=> Acetaldehyde + NADH + H+ (R00754, EC 1.1.1.1). Catalysed by acetaldehyde dehydrogenase / alcohol dehydrogenase: adhE; alcohol dehydrogenase, propanol-preferring: adhP (O0236_004755).
- alpha-D-Glucose <=> beta-D-Glucose (R01602, EC 5.1.3.3). Catalysed by aldose 1-epimerase: O0236_009845.
- Butanal <=> Butanoyl-CoA. Butanal + CoA + NAD+ <=> Butanoyl-CoA + NADH + H+ (R01172, EC 1.2.1.10). Catalysed by acetaldehyde dehydrogenase / alcohol dehydrogenase: adhE.
- Benzoyl phosphate <=> Benzoate. Benzoyl phosphate + H2O <=> Benzoate + Orthophosphate (R01421, EC 3.6.1.7). Catalysed by acylphosphatase: O0236_004775.
- L-Homoserine <=> O-Phospho-L-homoserine. ATP + L-Homoserine <=> ADP + O-Phospho-L-homoserine (R01771, EC 2.7.1.39). Catalysed by homoserine kinase: thrB (O0236_003585).
- LL-2,6-Diaminoheptanedioate <=> meso-2,6-Diaminoheptanedioate (R02735, EC 5.1.1.7). Catalysed by diaminopimelate epimerase: dapF (O0236_001550).
- meso-2,6-Diaminoheptanedioate <=> L-Lysine. meso-2,6-Diaminoheptanedioate <=> L-Lysine + CO2 (R00451, EC 4.1.1.20). Catalysed by diaminopimelate decarboxylase: lysA (O0236_001560).
- O-Phospho-L-serine <=> 3-Phosphonooxypyruvate. O-Phospho-L-serine + 2-Oxoglutarate <=> 3-Phosphonooxypyruvate + L-Glutamate (R04173, EC 2.6.1.52). Catalysed by phosphoserine aminotransferase: serC (O0236_000705).
- 2,3,4,5-Tetrahydrodipicolinate <=> (2S,4S)-4-Hydroxy-2,3,4,5-tetrahydrodipicolinate. 2,3,4,5-Tetrahydrodipicolinate + NAD+ + H2O <=> (2S,4S)-4-Hydroxy-2,3,4,5-tetrahydrodipicolinate + NADH + H+ (R04198, EC 1.17.1.8). Catalysed by 4-hydroxy-tetrahydrodipicolinate reductase: dapB (O0236_001580).
- 2,3,4,5-Tetrahydrodipicolinate <=> (2S,4S)-4-Hydroxy-2,3,4,5-tetrahydrodipicolinate. 2,3,4,5-Tetrahydrodipicolinate + NADP+ + H2O <=> (2S,4S)-4-Hydroxy-2,3,4,5-tetrahydrodipicolinate + NADPH + H+ (R04199, EC 1.17.1.8). Catalysed by 4-hydroxy-tetrahydrodipicolinate reductase: dapB.
- trans-3-Chloro-2-propene-1-ol <=> trans-3-Chloroallyl aldehyde. trans-3-Chloro-2-propene-1-ol + NAD+ <=> trans-3-Chloroallyl aldehyde + NADH + H+ (R05233, EC 1.1.1.1). Catalysed by acetaldehyde dehydrogenase / alcohol dehydrogenase: adhE; alcohol dehydrogenase, propanol-preferring: adhP.
- cis-3-Chloro-2-propene-1-ol <=> cis-3-Chloroallyl aldehyde. cis-3-Chloro-2-propene-1-ol + NAD+ <=> cis-3-Chloroallyl aldehyde + NADH + H+ (R05234, EC 1.1.1.1). Catalysed by acetaldehyde dehydrogenase / alcohol dehydrogenase: adhE; alcohol dehydrogenase, propanol-preferring: adhP.
- 1-Hydroxymethylnaphthalene <=> 1-Naphthaldehyde. 1-Hydroxymethylnaphthalene + NAD+ <=> 1-Naphthaldehyde + NADH + H+ (R06917, EC 1.1.1.1). Catalysed by acetaldehyde dehydrogenase / alcohol dehydrogenase: adhE; alcohol dehydrogenase, propanol-preferring: adhP.
- (2-Naphthyl)methanol <=> 2-Naphthaldehyde. (2-Naphthyl)methanol + NAD+ <=> 2-Naphthaldehyde + NADH + H+ (R06927, EC 1.1.1.1). Catalysed by acetaldehyde dehydrogenase / alcohol dehydrogenase: adhE; alcohol dehydrogenase, propanol-preferring: adhP.

Modules complete in this genome
- Phosphate acetyltransferase-acetate kinase pathway, acetyl-CoA => acetate (M00579)
- Pentose phosphate pathway, archaea, fructose-6P => ribose-5P (M00580)
